Cardiolipin Biosynthesis CL(15:0/i-15:0/18:2(9Z,11Z)/i-22:0) (SMP0663439)

Organism: Rattus norvegicus
Category: Metabolite Pathway / Metabolic
Propagated by homology from SMP0222926

Summary:
Cardiolipin (CL) is an important component of the inner mitochondrial membrane where it constitutes about 20% of the total lipid composition. It is essential for the optimal function of numerous enzymes that are involved in mitochondrial energy metabolism (Wikipedia). Cardiolipin biosynthesis occurs mainly in the mitochondria, but there also exists an alternative synthesis route for CDP-diacylglycerol that takes place in the endoplasmic reticulum. This second route may supplement this pathway. All membrane-localized enzymes are coloured dark green in the image. First, dihydroxyacetone phosphate (or glycerone phosphate) from glycolysis is used by the cytosolic enzyme glycerol-3-phosphate dehydrogenase [NAD(+)] to synthesize sn-glycerol 3-phosphate. Second, the mitochondrial outer membrane enzyme glycerol-3-phosphate acyltransferase esterifies an acyl-group to the sn-1 position of sn-glycerol 3-phosphate to form 1-acyl-sn-glycerol 3-phosphate (lysophosphatidic acid or LPA). Third, the enzyme 1-acyl-sn-glycerol-3-phosphate acyltransferase converts LPA into phosphatidic acid (PA or 1,2-diacyl-sn-glycerol 3-phosphate) by esterifying an acyl-group to the sn-2 position of the glycerol backbone. PA is then transferred to the inner mitochondrial membrane to continue cardiolipin synthesis. Fourth, magnesium-dependent phosphatidate cytidylyltransferase catalyzes the conversion of PA into CDP-diacylglycerol. Fifth, CDP-diacylglycerol--glycerol-3-phosphate 3-phosphatidyltransferase synthesizes phosphatidylglycerophosphate (PGP). Sixth, phosphatidylglycerophosphatase and protein-tyrosine phosphatase dephosphorylates PGP to form phosphatidylglycerol (PG). Last, cardiolipin synthase catalyzes the synthesis of cardiolipin by transferring a phosphatidyl group from a second CDP-diacylglycerol to PG. It requires a divalent metal cation cofactor.

References:
PMID 15057822, PMID 22673903, PMID 15489334, PMID 15632090